Glycerolipid Synthesis in Helicobacter pylori 26695
Subsystem of Helicobacter pylori 26695 (SystemsBioinformatics/cbmpy), a genome-scale metabolic model of Helicobacter pylori 26695. It holds 13 reactions and 9 genes.

1. CDAPPA HP, EC 3.6.1.26
   CDP-Diacylglycerol Hp specific + H2O → CMP + 2 H+ + Phosphatidic acid Hp specific  (cytosol)
   Genes: HP0871

2. DASYN HP, EC 2.7.7.41
   CTP + H+ + Phosphatidic acid Hp specific ⇌ CDP-Diacylglycerol Hp specific + Diphosphate  (cytosol)
   Genes: HP0215

3. PGSA HP, EC 2.7.8.5
   CDP-Diacylglycerol Hp specific + Glycerol 3-phosphate ⇌ CMP + H+ + Phosphatidylglycerol phosphate Hp specific  (cytosol)
   Genes: HP1016

4. PGPP HP, EC 3.1.3.27
   H2O + Phosphatidylglycerol phosphate Hp specific → Phosphatidylglycerol Hp specific + Phosphate  (cytosol)
   Genes: HP0737

5. CLPNS HP
   2 Phosphatidylglycerol Hp specific ⇌ Cardiolipin (Hpylori) + Glycerol  (cytosol)

6. Glycerol kinase, EC 2.7.1.30
   ATP + Glycerol → ADP + Glycerol 3-phosphate + H+  (cytosol)

7. Glycerol-3-phosphate dehydrogenase (NAD), EC 1.1.1.8, 1.1.1.94
   Glycerol 3-phosphate + NAD+ ⇌ Dihydroxyacetone phosphate + H+ + NADH  (cytosol)
   Genes: gpsA

8. Glycerol-3-phosphate dehydrogenase (NADP), EC 1.1.1.94
   Glycerol 3-phosphate + NADP+ ⇌ Dihydroxyacetone phosphate + H+ + NADPH  (cytosol)
   Genes: gpsA

9. PASYN HP
   19 carbon cyclopropane-ACP + Glycerol 3-phosphate + Myristoyl-ACP (n-C14:0ACP) → 2 Acyl carrier protein + Phosphatidic acid Hp specific  (cytosol)
   Genes: HP1348

10. PSSA HP, EC 2.7.8.8
   CDP-Diacylglycerol Hp specific + L-Serine ⇌ CMP + H+ + Phosphatidylserine Hp specific  (cytosol)
   Genes: HP1071

11. PSD HP, EC 4.1.1.65
   H+ + Phosphatidylserine Hp specific → CO2 + Phosphatidylethanolamine Hp specific  (cytosol)
   Genes: HP1357

12. PEPT HP
   CMP + H+ + Phosphatidylethanolamine Hp specific ⇌ 1,2-Diacylglycerol Hp specific + CDPethanolamine  (cytosol)

13. DAGK HP
   1,2-Diacylglycerol Hp specific + ATP → ADP + H+ + Phosphatidic acid Hp specific  (cytosol)
   Genes: HP0700

Genes: HP0871, HP0700, HP0215, gpsA, HP1348, HP0737, HP1016, HP1357, HP1071